sterculate biosynthesis in an organism or community that the file does not name
Subsystem of filtered-Reactions.tbl (DriesClose/Validation-PaRMMoSaHN), a genome-scale metabolic model of an organism or community that the file does not name. It holds 5 reactions and 1 gene.

1. S-Adenosyl-L-methionine:unsaturated-phospholipid methyltransferase (cyclizing) (rxn06373_c0), EC 2.1.1.79
   S-Adenosyl-L-methionine + Phospholipid olefinic fatty acid => H+ + S-Adenosyl-homocysteine + Phospholipid cyclopropane fatty acid  (cytosol)
   Genes: KMAKEL_11230

2. cyclopropane fatty acid synthase (Phosphatidylethanolamine, n-C16:0) (rxn08206_c0), EC 2.1.1.79
   2 S-Adenosyl-L-methionine + phosphatidylethanolamine dihexadec-9enoyl => 3 H+ + 2 S-Adenosyl-homocysteine + cyclopropane phosphatidylethanolamine dihexadec-9,10-cyclo-anoyl  (cytosol)
   Genes: KMAKEL_11230

3. cyclopropane fatty acid synthase (Phosphatidylglycerol, n-C16:0) (rxn08207_c0), EC 2.1.1.79
   2 S-Adenosyl-L-methionine + Phosphatidylglycerol dihexadec-9-enoyl => 2 H+ + 2 S-Adenosyl-homocysteine + cyclopropane phosphatidylglycerol dihexadec-9,10-cyclo-anoyl  (cytosol)
   Genes: KMAKEL_11230

4. cyclopropane fatty acid synthase (Phosphatidylethanolamine, n-C18:0) (rxn08208_c0), EC 2.1.1.79
   2 S-Adenosyl-L-methionine + phosphatidylethanolamine dioctadec-11-enoyl => 3 H+ + 2 S-Adenosyl-homocysteine + cyclopropane phosphatidylethanolamine dioctadec-11,12-cyclo-anoyl  (cytosol)
   Genes: KMAKEL_11230

5. cyclopropane fatty acid synthase (Phosphatidylglycerol, n-C18:0) (rxn08209_c0), EC 2.1.1.79
   2 S-Adenosyl-L-methionine + Phosphatidylglycerol dioctadec-11-enoyl => 2 H+ + 2 S-Adenosyl-homocysteine + cyclopropane phosphatidylglycerol dioctadec-11,12-cyclo-anoyl  (cytosol)
   Genes: KMAKEL_11230